A KEGG organism pathway
Organism: Chryseobacterium sp. PCH239 (Prokaryotes > Bacteria > Bacteroidota > Chryseobacterium)
The steps and any description are KEGG's general ones. This genome's genes are matched to them by orthology.

[Genes]
  KBP46_09120: 16S ribosomal RNA [K01977]
  KBP46_11540: 16S ribosomal RNA [K01977]
  KBP46_12155: 16S ribosomal RNA [K01977]
  KBP46_12180: 16S ribosomal RNA [K01977]
  KBP46_15870: 16S ribosomal RNA [K01977]
  KBP46_17060: 16S ribosomal RNA [K01977]
  KBP46_09105: 23S ribosomal RNA [K01980]
  KBP46_11525: 23S ribosomal RNA [K01980]
  KBP46_12140: 23S ribosomal RNA [K01980]
  KBP46_12165: 23S ribosomal RNA [K01980]
  KBP46_15885: 23S ribosomal RNA [K01980]
  KBP46_17075: 23S ribosomal RNA [K01980]
  rrf (KBP46_09100): (GenBank) 5S ribosomal RNA [K01985]
  rrf (KBP46_11520): (GenBank) 5S ribosomal RNA [K01985]
  rrf (KBP46_12135): (GenBank) 5S ribosomal RNA [K01985]
  rrf (KBP46_12160): (GenBank) 5S ribosomal RNA [K01985]
  rrf (KBP46_15890): (GenBank) 5S ribosomal RNA [K01985]
  rrf (KBP46_17080): (GenBank) 5S ribosomal RNA [K01985]
  rpsA (KBP46_07425): (GenBank) 30S ribosomal protein S1 [K02945]
  rpsB (KBP46_17320): (GenBank) 30S ribosomal protein S2 [K02967]
  rpsC (KBP46_12600): (GenBank) 30S ribosomal protein S3 [K02982]
  rpsD (KBP46_12505): (GenBank) 30S ribosomal protein S4 [K02986]
  rpsE (KBP46_12545): (GenBank) 30S ribosomal protein S5 [K02988]
  KBP46_01995: 30S ribosomal protein S6 [K02990]
  rpsG (KBP46_12720): (GenBank) 30S ribosomal protein S7 [K02992]
  rpsH (KBP46_12560): (GenBank) 30S ribosomal protein S8 [K02994]
  rpsI (KBP46_17315): (GenBank) 30S ribosomal protein S9 [K02996]
  rpsJ (KBP46_12710): (GenBank) 30S ribosomal protein S10 [K02946]
  rpsK (KBP46_12510): (GenBank) 30S ribosomal protein S11 [K02948]
  rpsL (KBP46_12725): (GenBank) 30S ribosomal protein S12 [K02950]
  rpsM (KBP46_12515): (GenBank) 30S ribosomal protein S13 [K02952]
  rpsN (KBP46_12565): (GenBank) 30S ribosomal protein S14 [K02954]
  rpsO (KBP46_08205): (GenBank) 30S ribosomal protein S15 [K02956]
  KBP46_19780: 30S ribosomal protein S16 [K02959]
  rpsQ (KBP46_12585): (GenBank) 30S ribosomal protein S17 [K02961]
  KBP46_01990: 30S ribosomal protein S18 [K02963]
  rpsS (KBP46_12610): (GenBank) 30S ribosomal protein S19 [K02965]
  KBP46_12925: 30S ribosomal protein S20 [K02968]
  KBP46_17900: 30S ribosomal protein S21 [K02970]
  KBP46_17750: 30S ribosomal protein THX [K19033]
  KBP46_18020: 50S ribosomal protein L1 [K02863]
  rplB (KBP46_12615): (GenBank) 50S ribosomal protein L2 [K02886]
  rplC (KBP46_12630): (GenBank) 50S ribosomal protein L3 [K02906]
  rplD (KBP46_12625): (GenBank) 50S ribosomal protein L4 [K02926]
  rplE (KBP46_12570): (GenBank) 50S ribosomal protein L5 [K02931]
  rplF (KBP46_12555): (GenBank) 50S ribosomal protein L6 [K02933]
  rplI (KBP46_01985): (GenBank) 50S ribosomal protein L9 [K02939]
  KBP46_18025: 50S ribosomal protein L10 [K02864]
  rplK (KBP46_18015): (GenBank) 50S ribosomal protein L11 [K02867]
  rplL (KBP46_18030): (GenBank) 50S ribosomal protein L7/L12 [K02935]
  rplM (KBP46_17310): (GenBank) 50S ribosomal protein L13 [K02871]
  rplN (KBP46_12580): (GenBank) 50S ribosomal protein L14 [K02874]
  rplO (KBP46_12535): (GenBank) 50S ribosomal protein L15 [K02876]
  rplP (KBP46_12595): (GenBank) 50S ribosomal protein L16 [K02878]
  rplQ (KBP46_12495): (GenBank) 50S ribosomal protein L17 [K02879]
  KBP46_12550: 50S ribosomal protein L18 [K02881]
  rplS (KBP46_07390): (GenBank) 50S ribosomal protein L19 [K02884]
  rplT (KBP46_03640): (GenBank) 50S ribosomal protein L20 [K02887]
  rplU (KBP46_16015): (GenBank) 50S ribosomal protein L21 [K02888]
  rplV (KBP46_12605): (GenBank) 50S ribosomal protein L22 [K02890]
  rplW (KBP46_12620): (GenBank) 50S ribosomal protein L23 [K02892]
  rplX (KBP46_12575): (GenBank) 50S ribosomal protein L24 [K02895]
  KBP46_14095: 50S ribosomal protein L25/general stress protein Ctc [K02897]
  rpmA (KBP46_16020): (GenBank) 50S ribosomal protein L27 [K02899]
  KBP46_19160: 50S ribosomal protein L28 [K02902]
  rpmC (KBP46_12590): (GenBank) 50S ribosomal protein L29 [K02904]
  rpmD (KBP46_12540): (GenBank) 50S ribosomal protein L30 [K02907]
  KBP46_17175: type B 50S ribosomal protein L31 [K02909]
  rpmF (KBP46_17470): (GenBank) 50S ribosomal protein L32 [K02911]
  rpmG (KBP46_19155): (GenBank) 50S ribosomal protein L33 [K02913]
  rpmH (KBP46_17505): (GenBank) 50S ribosomal protein L34 [K02914]
  rpmI (KBP46_03635): (GenBank) 50S ribosomal protein L35 [K02916]
  rpmJ (KBP46_12520): (GenBank) 50S ribosomal protein L36 [K02919]

This pathway is Ribosome - Chryseobacterium sp. PCH239.
KEGG pathway chrh03010
Class: Genetic Information Processing > Translation
